AGORA2 Staphylococcus aureus M0455: Tetrahydrobiopterin metabolism
Organism: Staphylococcus aureus M0455
3 reactions and 2 genes.

1. 6, 7-Dihydropteridine Reductase, EC 1.5.1.34
   6,7-dihydrobiopterin + H+ + NADH → NAD+ + 5,6,7,8-tetrahydrobiopterin  (cytosol)
   Genes: B964_RS13565

2. GTP Cyclohydrolase I, EC 3.5.4.16
   GTP + H2O → 7,8-dihydroneopterin 3-triphosphate(4-) + Formate + H+  (cytosol)
   Genes: 1224931.3.87_2.peg

3. NADPH:6, 7-Dihydropteridine Oxidoreductase Ec:1.5.1.34
   6,7-dihydrobiopterin + H+ + NADPH → NADP+ + 5,6,7,8-tetrahydrobiopterin  (cytosol)
   Genes: B964_RS13565